One subsystem of Path2Models BMID000000140772, a genome-scale metabolic model of Salmonella newport (strain SL254): 6 reactions and 4 genes.
The model assigns no subsystems; reactions are grouped by the KEGG pathway of their KEGG reaction, so a group may be only a fragment of its pathway. Arrows are two-way because the pipeline did not curate directions.

1. R07771, EC 2.7.7.63
   AMP + a [lipoyl-carrier protein] N6-lipoyl-L-lysine ⇌ lipoyl-AMP(1-) + apoprotein  (intracellular)
   Genes: SNSL254_A4933

2. ATP:lipoate adenylyltransferase, EC 2.7.7.63
   H(+) + lipoate + ATP ⇌ diphosphate(3-) + lipoyl-AMP(1-)  (intracellular)
   Genes: SNSL254_A4933 or MetaCyc_GH9O_5743_MONOMER

3. lipoyl-[acp]:protein N6-lipoyltransferase, EC 2.3.1.181
   holo-[acyl-carrier protein] + a [lipoyl-carrier protein] N6-lipoyl-L-lysine ⇌ Lipoyl-[acp] + apoprotein  (intracellular)
   Genes: SNSL254_A0691

4. octanoyl-[acp]:sulfur sulfurtransferase, EC 2.8.1.8
   2 5'-deoxyadenosine + 2 L-methionine zwitterion + Lipoyl-[acp] ⇌ 2 S-adenosyl-L-methionine + 2 a sulfur acceptor + octanoyl-[acyl-carrier protein]  (intracellular)
   Genes: SNSL254_A0688

5. protein N6-(octanoyl)lysine:sulfur sulfurtransferase, EC 2.8.1.8
   2 5'-deoxyadenosine + 2 L-methionine zwitterion + a [lipoyl-carrier protein] N6-lipoyl-L-lysine ⇌ 2 S-adenosyl-L-methionine + Protein N6-(octanoyl)lysine + 2 a sulfur acceptor  (intracellular)
   Genes: SNSL254_A0688

6. octanoyl-[acp]:protein N6-octanoyltransferase, EC 2.3.1.181
   apoprotein + octanoyl-[acyl-carrier protein] ⇌ Protein N6-(octanoyl)lysine + holo-[acyl-carrier protein]  (intracellular)
   Genes: SNSL254_A0691

Genes: SNSL254_A0688, SNSL254_A0691, SNSL254_A4933, MetaCyc_GH9O_5743_MONOMER

Subsystem: Lipoic acid metabolism